AGORA2 Campylobacter coli BIGS0003: Aminosugar metabolism
Organism: Campylobacter coli BIGS0003
11 reactions and 18 genes.

reaction | equation | compartment | EC | gene rule | PMID
N-Acetylneuraminate 9-Phosphate Pyruvate-Lyase (Pyruvate-Phosphorylating) | N-acetyl-D-mannosamine 6-phosphate(2-) + H2O + Phosphoenolpyruvate -> N-Acetylneuraminate 9-phosphate + phosphate | cytosol | 2.5.1.57 | WP_038855118.1 | -
UDPglucosamine 4-epimerase | UDP-glucosamine <-> UDP-galactosamine | cytosol | - | IC04_RS0102710 or IC04_RS0106870 or WP_038854694.1 | -
Glutamine-Fructose-6-Phosphate Transaminase | D-Fructose 6-phosphate + L-glutamine -> D-Glucosamine 6-phosphate + L-glutamate | cytosol | 2.6.1.16 | 1247729.4.361.peg | -
UDP-N-Acetylglucosamine Diphosphorylase | N-Acetyl-D-glucosamine 1-phosphate + H+ + UTP -> Diphosphate + UDP-N-acetyl-alpha-D-glucosamine(2-) | cytosol | 2.7.7.23 | 1247729.4.724_5_4.peg | -
UDP-N-acetylglucosamine 2-epimerase | UDP-N-acetyl-alpha-D-glucosamine(2-) <-> UDP-N-acetyl-D-mannosamine | cytosol | 5.1.3.14 | IC04_RS0106900 or IC04_RS0101370 or WP_038854368.1 or WP_038855576.1 | -
UDP-N-acetyl-D-glucosamine 2-epimerase (Hydrolysis) | H2O + UDP-N-acetyl-alpha-D-glucosamine(2-) <-> N-acetyl-D-mannosamine + H+ + UDP | cytosol | 3.2.1.183, 5.1.3.14, 5.1.3.7 | WP_038855576.1 or WP_038854368.1 or IC04_RS0106900 or IC04_RS0101370 | -
N-acetylneuraminate synthase | N-acetyl-D-mannosamine + H2O + Phosphoenolpyruvate -> N-acetylneuraminate + phosphate | cytosol | 2.5.1.56, 4.1.3.19 | (IC04_RS0101375 or WP_038854370.1 or WP_038855575.1) or WP_038855118.1 | -
CMP Sialic Acid Synthase | N-acetylneuraminate + CTP -> CMP-N-acetyl-beta-neuraminate(2-) + Diphosphate | cytosol | 2.7.7.43 | IC04_RS0101365 | -
UDP-N-Acetylglucosamine 4-Epimerase | UDP-N-acetyl-alpha-D-glucosamine(2-) <-> UDP-N-acetyl-D-galactosamine(2-) | cytosol | 5.1.3.7 | IC04_RS0106870 or IC04_RS0102710 or WP_038854694.1 | -
UDP-N-acetylglucosamine acyltransferase | (R)-3-Hydroxytetradecanoyl-[acyl-carrier protein] + UDP-N-acetyl-alpha-D-glucosamine(2-) <-> acyl carrier protein + UDP-3-O-(3-hydroxytetradecanoyl)-N-acetylglucosamine | cytosol | 2.3.1.129 | IC04_RS0102145 or WP_038830715.1 | -
UDP-N-acetylglucosamine 1-carboxyvinyltransferase (EC 2.5.1.7) | Phosphoenolpyruvate + UDP-N-acetyl-alpha-D-glucosamine(2-) <-> phosphate + UDP-N-acetyl-3-O-(1-carboxyvinyl)-D-glucosamine | cytosol | 2.5.1.7 | WP_038855395.1 or IC04_RS0105600 | -